One subsystem of 1812935.7 (emmamglass/ProbioticsAndWomensHealth), a genome-scale metabolic model of Enterobacter roggenkampii: 5 reactions and 3 genes.
The model file names no subsystems; reactions are grouped by the subsystem or pathway that their identifiers have in BiGG, VMH, KEGG or MetaCyc, so a group may be only a fragment of its pathway.
Identifiers like ern:BFV67_15600 are KEGG genes, often of other species, which seem to stand in for this genome's matching genes.

1. R05506, EC 2.3.1.-, 2.3.1.16
   Benzoyl acetyl-CoA + CoA <=> Benzoyl-CoA + Acetyl-CoA  (cytosol)
   Genes: ern:BFV67_15600 or ecln:ECNIH4_21675

2. rxn03724, EC 1.14.12.12
   Ethylenzene => Styrene + 2 H+  (cytosol)
   Genes: oan:Oant_4051

3. rxn11656, EC 1.14.12.12
   NADH + O2 + H+ + Ethylenzene => (S)-1-Phenylethanol + H2O + NAD  (cytosol)
   Genes: oan:Oant_4051

4. rxn11657, EC 1.14.12.12
   NADH + O2 + H+ + (S)-1-Phenylethanol => Acetophenone + 2 H2O + NAD  (cytosol)
   Genes: oan:Oant_4051

5. rxn03727, EC 1.14.12.12
   O2 + 2 Acetophenone => 2 2-Hydroxyacetophenone  (cytosol)
   Genes: oan:Oant_4051

Subsystem: Ethylbenzene degradation